PlantCoreMetabolism v1.3.0 (cropsinsilico/tissue-specific-FBA-models): leucinedegradationI
Organism: an organism or community that the file does not name
6 reactions and 29 genes.

1. BRANCHED-CHAINAMINOTRANSFERLEU-RXN:Branched-chain amino acid aminotransferase (BRANCHED_CHAINAMINOTRANSFERLEU_RXN_m), EC 2.6.1.42
   L-Leucine + 2-KETOGLUTARATE <=> L-Glutamate + 2K-4CH3-PENTANOATE  (mitochondrion)
   Genes: Glyma.07G186000 or Glyma.04G049200 or Glyma.08G063000 or Glyma.07G168700 or Glyma.01G196300 or Glyma.06G050100 or Glyma.08G063300 or Glyma.08G063200 or Glyma.07G186100 or Glyma.10G156700 or Glyma.11G045300 or Glyma.03G240100

2. 2KETO-4METHYL-PENTANOATE-DEHYDROG-RXN:NIL (2KETO_4METHYL_PENTANOATE_DEHYDROG_RXN_m)
   CO-A + 2K-4CH3-PENTANOATE + NAD => CARBON-DIOXIDE + NADH + ISOVALERYL-COA  (mitochondrion)
   Genes: Glyma.17G028000 or Glyma.07G246000 or Glyma.18G148300 or Glyma.04G243000 or Glyma.06G120300 or Glyma.04G212100

3. BRANCHED-CHAINAMINOTRANSFERLEU-RXN:Branched-chain amino acid aminotransferase (BRANCHED_CHAINAMINOTRANSFERLEU_RXN_p), EC 2.6.1.42
   L-Leucine + 2-KETOGLUTARATE <=> L-Glutamate + 2K-4CH3-PENTANOATE  (plastid)
   Genes: Glyma.07G186000 or Glyma.04G049200 or Glyma.08G063000 or Glyma.07G168700 or Glyma.01G196300 or Glyma.06G050100 or Glyma.08G063300 or Glyma.08G063200 or Glyma.07G186100 or Glyma.10G156700 or Glyma.11G045300 or Glyma.03G240100

4. METHYLCROTONYL-COA-CARBOXYLASE-RXN:Methylcrotonyl-CoA carboxylase (METHYLCROTONYL_COA_CARBOXYLASE_RXN_m), EC 6.4.1.4
   3-METHYL-CROTONYL-COA + 0.9 ATP + 0.1 aATP + H2CO3 => 0.9 H+ + Pi + TRANS-3-METHYL-GLUTACONYL-COA + 0.8 ADP + 0.2 aADP  (mitochondrion)
   Genes: Glyma.07G213500 or Glyma.10G028700 or Glyma.02G131500 or Glyma.02G145300

5. METHYLGLUTACONYL-COA-HYDRATASE-RXN:Methylglutaconyl-CoA hydratase (METHYLGLUTACONYL_COA_HYDRATASE_RXN_m), EC 4.2.1.18
   TRANS-3-METHYL-GLUTACONYL-COA + H2O => 3-HYDROXY-3-METHYL-GLUTARYL-COA  (mitochondrion)
   Genes: Glyma.17G145600 or Glyma.05G063900

6. HYDROXYMETHYLGLUTARYL-COA-LYASE-RXN:Hydroxymethylglutaryl-CoA lyase (HYDROXYMETHYLGLUTARYL_COA_LYASE_RXN_m), EC 4.1.3.4
   3-HYDROXY-3-METHYL-GLUTARYL-COA => 3-KETOBUTYRATE + ACETYL-COA  (mitochondrion)
   Genes: Glyma.07G235400 or Glyma.14G036600 or Glyma.20G043000 or Glyma.19G128600 or Glyma.02G277900

Genes: Glyma.17G028000, Glyma.07G246000, Glyma.18G148300, Glyma.04G243000, Glyma.06G120300, Glyma.04G212100, Glyma.17G145600, Glyma.05G063900, Glyma.07G235400, Glyma.14G036600, Glyma.20G043000, Glyma.19G128600, Glyma.02G277900, Glyma.07G186000, Glyma.04G049200, Glyma.08G063000, Glyma.07G168700, Glyma.01G196300, Glyma.06G050100, Glyma.08G063300, Glyma.08G063200, Glyma.07G186100, Glyma.10G156700, Glyma.11G045300, Glyma.03G240100, Glyma.07G213500, Glyma.10G028700, Glyma.02G131500, Glyma.02G145300